One subsystem of 585529.3 (emmamglass/ProbioticsAndWomensHealth), a genome-scale metabolic model of Corynebacterium genitalium ATCC 33030: 13 reactions and 11 genes.
The model file names no subsystems; reactions are grouped by the subsystem or pathway that their identifiers have in BiGG, VMH, KEGG or MetaCyc, so a group may be only a fragment of its pathway.
Identifiers like cuv:CUREI_09685 are KEGG genes, often of other species, which seem to stand in for this genome's matching genes.

reaction | equation | compartment | EC | gene rule | PMID
2-C-methyl-D-erythritol 2,4-cyclodiphosphate synthase | 2-C-methyl-D-erythritol2-4-cyclodiphosphate + CMP -> 2-phospho-4--cytidine5-diphospho-2-C-methyl-D-erythritol | cytosol | 4.6.1.12 | cuv:CUREI_09685 | -
Cdp-Me Kinase | 4--cytidine5-diphospho-2-C-methyl-D-erythritol + ATP <-> ADP + H+ + 2-phospho-4--cytidine5-diphospho-2-C-methyl-D-erythritol | cytosol | 2.7.1.148 | csan:E3227_00470 | -
1-Deoxy-D-xylulose-5-phosphate isomeroreductase | 2-C-methyl-D-erythritol4-phosphate + NADP <-> 1-deoxy-D-xylulose5-phosphate + NADPH + H+ | cytosol | 1.1.1.267 | cmd:B841_08125 | -
(E)-4-hydroxy-3-methylbut-2-en-1-yl-diphosphate:oxidized ferredoxin | 2 H+ + 2-C-methyl-D-erythritol2-4-cyclodiphosphate + 2 Reducedferredoxin <-> H2O + 1-Hydroxy-2-methyl-2-butenyl 4-diphosphate + 2 Oxidizedferredoxin | cytosol | 1.17.7.1 | cuv:CUREI_07455 | -
(E)-4-hydroxy-3-methylbut-2-en-1-yl diphosphate reductase | 1-Hydroxy-2-methyl-2-butenyl 4-diphosphate + NADH + H+ -> H2O + NAD + DMAPP | cytosol | 1.17.1.2 | csan:E3227_11320 or mtho:MOTHE_c13140 | -
(2E,6E)-farnesyl diphosphate synthetase | DMAPP + Isopentenyldiphosphate -> PPi + H+ + Geranyldiphosphate | cytosol | 2.5.1.1 | chm:B842_08795 | -
Z-farnesyl diphosphate synthase | Isopentenyldiphosphate + Geranyldiphosphate -> PPi + (2Z,6E)-Farnesyl diphosphate + H+ | cytosol | 2.5.1.68 | cuv:CUREI_04195 | -
(2E,6E)-farnesyl diphosphate synthase | Isopentenyldiphosphate + Geranyldiphosphate -> Farnesyldiphosphate + PPi + H+ | cytosol | 2.5.1.10 | chm:B842_08795 | -
Trans,Trans-Farnesyl-Diphosphate:Isopentenyl-Diphosphate Farnesyltranstransferase | Isopentenyldiphosphate + Farnesyldiphosphate -> Geranylgeranyl diphosphate + PPi + H+ | cytosol | 2.5.1.29 | chm:B842_08795 | -
Heppp Synthase | 4 Isopentenyldiphosphate + Farnesyldiphosphate -> all-trans-Heptaprenyl diphosphate + 4 PPi + 4 H+ | cytosol | 2.5.1.30 | cii:CIMIT_01615 | -
Isopentenylpyrophosphate Isomerase | Isopentenyldiphosphate <-> DMAPP | cytosol | 5.3.3.2 | cii:CIMIT_09085 | -
(E)-4-hydroxy-3-methylbut-2-en-1-yl diphosphate reductase | NADPH + H+ + 1-Hydroxy-2-methyl-2-butenyl 4-diphosphate -> H2O + NADP + Isopentenyldiphosphate | cytosol | 1.17.1.2 | csan:E3227_11320 or mtho:MOTHE_c13140 | -
Di-Trans,Poly-Cis-Decaprenyl-Diphosphate:Isopentenyl-Diphosphate | trans,trans,cis-Geranylgeranyl diphosphate + 7 Isopentenyldiphosphate -> 7 PPi + 7 H+ + Bactoprenyl diphosphate | cytosol | 2.5.1.31 | cax:CATYP_07805 | -

Subsystem: Terpenoid backbone biosynthesis